Glycolysis / Gluconeogenesis in Serratia liquefaciens
Subsystem of Serratia_liquefaciens_S38_bc38_testmultiplegenomes (TheMEMOLab/SalmonMicrobialGenomeAtlas_SMGA), a genome-scale metabolic model of Serratia liquefaciens. It holds 21 reactions and 50 genes.
The model file names no subsystems; reactions are grouped by the subsystem or pathway that their identifiers have in BiGG, VMH, KEGG or MetaCyc, so a group may be only a fragment of its pathway.

reaction | equation | compartment | EC | gene rule | PMID
ATP oxaloacetate carboxy lyase transphosphorylatingphosphoenolpyruvate forming | ATP + Oxaloacetate → ADP + CO2 + Phosphoenolpyruvate | cytosol | 4.1.1.49 | Serratia_liquefaciens_S38_bc38__testmultiplegenomes.RAST.CDS.811 or Serratia_liquefaciens_S38_bc38__testmultiplegenomes.RAST.CDS.3324 | -
ATP pyruvate 2 O phosphotransferase | H+ + ADP + Phosphoenolpyruvate → ATP + Pyruvate | cytosol | 2.7.1.40 | Serratia_liquefaciens_S38_bc38__testmultiplegenomes.RAST.CDS.712 or Serratia_liquefaciens_S38_bc38__testmultiplegenomes.RAST.CDS.84 | -
pyruvate thiamin diphosphate acetaldehydetransferase decarboxylating | H+ + Pyruvate + Thiamine diphosphate → CO2 + Hydroxy ethyl Thiamin diphosphate | cytosol | 1.2.4.1, 2.2.1.6, 4.1.1.1 | Serratia_liquefaciens_S38_bc38__testmultiplegenomes.RAST.CDS.4433 or ((Serratia_liquefaciens_S38_bc38__testmultiplegenomes.RAST.CDS.2318 or Serratia_liquefaciens_S38_bc38__testmultiplegenomes.RAST.CDS.3201 or Serratia_liquefaciens_S38_bc38__testmultiplegenomes.RAST.CDS.2335) and (Serratia_liquefaciens_S38_bc38__testmultiplegenomes.RAST.CDS.3200 or Serratia_liquefaciens_S38_bc38__testmultiplegenomes.RAST.CDS.2334 or Serratia_liquefaciens_S38_bc38__testmultiplegenomes.RAST.CDS.2319)) or (Serratia_liquefaciens_S38_bc38__testmultiplegenomes.RAST.CDS.2095 or Serratia_liquefaciens_S38_bc38__testmultiplegenomes.RAST.CDS.4456) or Serratia_liquefaciens_S38_bc38__testmultiplegenomes.RAST.CDS.3836 | -
R00755 | Hydroxy ethyl Thiamin diphosphate → Thiamine diphosphate + Acetaldehyde | cytosol | 4.1.1.1 | Serratia_liquefaciens_S38_bc38__testmultiplegenomes.RAST.CDS.2095 or Serratia_liquefaciens_S38_bc38__testmultiplegenomes.RAST.CDS.4456 | -
Acetaldehyde NAD plus oxidoreductase | H2O + Nicotinamide adenine dinucleotide + Acetaldehyde → 2 H+ + Nicotinamide adenine dinucleotide - reduced + Acetate | cytosol | 1.2.1.3, 1.2.1.5 | Serratia_liquefaciens_S38_bc38__testmultiplegenomes.RAST.CDS.467 or Serratia_liquefaciens_S38_bc38__testmultiplegenomes.RAST.CDS.493 or Serratia_liquefaciens_S38_bc38__testmultiplegenomes.RAST.CDS.458 or Serratia_liquefaciens_S38_bc38__testmultiplegenomes.RAST.CDS.492 or Serratia_liquefaciens_S38_bc38__testmultiplegenomes.RAST.CDS.3887 or Serratia_liquefaciens_S38_bc38__testmultiplegenomes.RAST.CDS.382 | -
Acetate CoA ligase AMP forming | ATP + Coenzyme A + Acetate → H+ + Diphosphate + AMP + Acetyl-CoA | cytosol | 6.2.1.1 | Serratia_liquefaciens_S38_bc38__testmultiplegenomes.RAST.CDS.2723 | -
Acetaldehyde NADP plus oxidoreductase | H2O + Nicotinamide adenine dinucleotide phosphate + Acetaldehyde → 2 H+ + Nicotinamide adenine dinucleotide phosphate - reduced + Acetate | cytosol | 1.2.1.3, 1.2.1.4, 1.2.1.5 | Serratia_liquefaciens_S38_bc38__testmultiplegenomes.RAST.CDS.1922 or Serratia_liquefaciens_S38_bc38__testmultiplegenomes.RAST.CDS.3762 | -
ethanol NAD plus oxidoreductase | Nicotinamide adenine dinucleotide + Ethanol ⇌ H+ + Nicotinamide adenine dinucleotide - reduced + Acetaldehyde | cytosol | 1.1.1.1, 1.1.1.71 | Serratia_liquefaciens_S38_bc38__testmultiplegenomes.RAST.CDS.494 or Serratia_liquefaciens_S38_bc38__testmultiplegenomes.RAST.CDS.3495 or Serratia_liquefaciens_S38_bc38__testmultiplegenomes.RAST.CDS.2459 or Serratia_liquefaciens_S38_bc38__testmultiplegenomes.RAST.CDS.159 or Serratia_liquefaciens_S38_bc38__testmultiplegenomes.RAST.CDS.3764 or Serratia_liquefaciens_S38_bc38__testmultiplegenomes.RAST.CDS.4195 | -
R03270 | Hydroxy ethyl Thiamin diphosphate + Lipoamide → Thiamine diphosphate + S-Acetyldihydrolipoamide | cytosol | 1.2.4.1 | Serratia_liquefaciens_S38_bc38__testmultiplegenomes.RAST.CDS.3836 | -
acetyl CoA enzyme N6 dihydrolipoyllysine S acetyltransferase | Coenzyme A + S-Acetyldihydrolipoamide → Acetyl-CoA + Dihydrolipoamide | cytosol | 2.3.1.12 | Serratia_liquefaciens_S38_bc38__testmultiplegenomes.RAST.CDS.3837 | -
S Lactate NAD plus oxidoreductase | Nicotinamide adenine dinucleotide + L-Lactate ⇌ H+ + Pyruvate + Nicotinamide adenine dinucleotide - reduced | cytosol | 1.1.1.27 | Serratia_liquefaciens_S38_bc38__testmultiplegenomes.RAST.CDS.3994 | -
2 phospho D glycerate hydro lyase phosphoenolpyruvate forming | D-Glycerate 2-phosphate ⇌ H2O + Phosphoenolpyruvate | cytosol | 4.2.1.11 | Serratia_liquefaciens_S38_bc38__testmultiplegenomes.RAST.CDS.2270 | -
alpha D Glucose 1 phosphate 1 6 phosphomutase | D-Glucose 6-phosphate → D-Glucose 1-phosphate | cytosol | 5.4.2.2, 5.4.2.5 | Serratia_liquefaciens_S38_bc38__testmultiplegenomes.RAST.CDS.1794 | -
D glyceraldehyde 3 phosphate aldose ketose isomerase | Glyceraldehyde 3-phosphate ⇌ Dihydroxyacetone phosphate | cytosol | 5.3.1.1 | Serratia_liquefaciens_S38_bc38__testmultiplegenomes.RAST.CDS.3153 | -
D glyceraldehyde 3 phosphate NAD plus oxidoreductase phosphorylating | Phosphate + Nicotinamide adenine dinucleotide + Glyceraldehyde 3-phosphate ⇌ H+ + Nicotinamide adenine dinucleotide - reduced + 3-Phospho-D-glyceroyl phosphate | cytosol | 1.2.1.12, 1.2.1.59 | Serratia_liquefaciens_S38_bc38__testmultiplegenomes.RAST.CDS.4832 or Serratia_liquefaciens_S38_bc38__testmultiplegenomes.RAST.CDS.135 | -
ATP 3 phospho D glycerate 1 phosphotransferase | ATP + 3-Phospho-D-glycerate ⇌ ADP + 3-Phospho-D-glyceroyl phosphate | cytosol | 2.7.2.3 | Serratia_liquefaciens_S38_bc38__testmultiplegenomes.RAST.CDS.3903 | -
2 Phospho D glycerate 2 3 phosphomutase | D-Glycerate 2-phosphate ⇌ 3-Phospho-D-glycerate | cytosol | 5.4.2.1, 5.4.2.11, 5.4.2.12 | (Serratia_liquefaciens_S38_bc38__testmultiplegenomes.RAST.CDS.2393 or Serratia_liquefaciens_S38_bc38__testmultiplegenomes.RAST.CDS.1745) or Serratia_liquefaciens_S38_bc38__testmultiplegenomes.RAST.CDS.3136 | -
D glucose 1 epimerase | D-Glucose ⇌ glc_bD | cytosol | 5.1.3.3 | Serratia_liquefaciens_S38_bc38__testmultiplegenomes.RAST.CDS.1743 | -
Arbutin 6 phosphate glucohydrolase | H2O + Arbutin 6-phosphate → Beta D glucose 6 phosphate + Hydroquinone | cytosol | 3.2.1.86 | Serratia_liquefaciens_S38_bc38__testmultiplegenomes.RAST.CDS.3757 or Serratia_liquefaciens_S38_bc38__testmultiplegenomes.RAST.CDS.2488 or Serratia_liquefaciens_S38_bc38__testmultiplegenomes.RAST.CDS.2232 or Serratia_liquefaciens_S38_bc38__testmultiplegenomes.RAST.CDS.1105 or Serratia_liquefaciens_S38_bc38__testmultiplegenomes.RAST.CDS.566 or Serratia_liquefaciens_S38_bc38__testmultiplegenomes.RAST.CDS.2908 or Serratia_liquefaciens_S38_bc38__testmultiplegenomes.RAST.CDS.388 | -
beta D Glucose 6 phosphate ketol isomerase | Beta D glucose 6 phosphate ⇌ D-Fructose 6-phosphate | cytosol | 5.3.1.9 | Serratia_liquefaciens_S38_bc38__testmultiplegenomes.RAST.CDS.3717 or Serratia_liquefaciens_S38_bc38__testmultiplegenomes.RAST.CDS.3455 | -
Salicin 6 phosphate glucohydrolase | H2O + salc6p → Beta D glucose 6 phosphate + 2 Hydroxymethyl phenol | cytosol | 3.2.1.86 | Serratia_liquefaciens_S38_bc38__testmultiplegenomes.RAST.CDS.3757 or Serratia_liquefaciens_S38_bc38__testmultiplegenomes.RAST.CDS.2488 or Serratia_liquefaciens_S38_bc38__testmultiplegenomes.RAST.CDS.1105 or Serratia_liquefaciens_S38_bc38__testmultiplegenomes.RAST.CDS.2232 or Serratia_liquefaciens_S38_bc38__testmultiplegenomes.RAST.CDS.566 or Serratia_liquefaciens_S38_bc38__testmultiplegenomes.RAST.CDS.2908 or Serratia_liquefaciens_S38_bc38__testmultiplegenomes.RAST.CDS.388 | -

Genes: Serratia_liquefaciens_S38_bc38__testmultiplegenomes.RAST.CDS.4433, Serratia_liquefaciens_S38_bc38__testmultiplegenomes.RAST.CDS.2318, Serratia_liquefaciens_S38_bc38__testmultiplegenomes.RAST.CDS.3201, Serratia_liquefaciens_S38_bc38__testmultiplegenomes.RAST.CDS.2335, Serratia_liquefaciens_S38_bc38__testmultiplegenomes.RAST.CDS.3200, Serratia_liquefaciens_S38_bc38__testmultiplegenomes.RAST.CDS.2334, Serratia_liquefaciens_S38_bc38__testmultiplegenomes.RAST.CDS.2319, Serratia_liquefaciens_S38_bc38__testmultiplegenomes.RAST.CDS.2095, Serratia_liquefaciens_S38_bc38__testmultiplegenomes.RAST.CDS.4456, Serratia_liquefaciens_S38_bc38__testmultiplegenomes.RAST.CDS.3836, Serratia_liquefaciens_S38_bc38__testmultiplegenomes.RAST.CDS.712, Serratia_liquefaciens_S38_bc38__testmultiplegenomes.RAST.CDS.84, Serratia_liquefaciens_S38_bc38__testmultiplegenomes.RAST.CDS.2723, Serratia_liquefaciens_S38_bc38__testmultiplegenomes.RAST.CDS.811, Serratia_liquefaciens_S38_bc38__testmultiplegenomes.RAST.CDS.3324, Serratia_liquefaciens_S38_bc38__testmultiplegenomes.RAST.CDS.2270, Serratia_liquefaciens_S38_bc38__testmultiplegenomes.RAST.CDS.3994, Serratia_liquefaciens_S38_bc38__testmultiplegenomes.RAST.CDS.467, Serratia_liquefaciens_S38_bc38__testmultiplegenomes.RAST.CDS.493, Serratia_liquefaciens_S38_bc38__testmultiplegenomes.RAST.CDS.458, Serratia_liquefaciens_S38_bc38__testmultiplegenomes.RAST.CDS.492, Serratia_liquefaciens_S38_bc38__testmultiplegenomes.RAST.CDS.3887, Serratia_liquefaciens_S38_bc38__testmultiplegenomes.RAST.CDS.382, Serratia_liquefaciens_S38_bc38__testmultiplegenomes.RAST.CDS.1922, Serratia_liquefaciens_S38_bc38__testmultiplegenomes.RAST.CDS.3762, Serratia_liquefaciens_S38_bc38__testmultiplegenomes.RAST.CDS.494, Serratia_liquefaciens_S38_bc38__testmultiplegenomes.RAST.CDS.3495, Serratia_liquefaciens_S38_bc38__testmultiplegenomes.RAST.CDS.2459, Serratia_liquefaciens_S38_bc38__testmultiplegenomes.RAST.CDS.159, Serratia_liquefaciens_S38_bc38__testmultiplegenomes.RAST.CDS.3764, Serratia_liquefaciens_S38_bc38__testmultiplegenomes.RAST.CDS.4195, Serratia_liquefaciens_S38_bc38__testmultiplegenomes.RAST.CDS.1794, Serratia_liquefaciens_S38_bc38__testmultiplegenomes.RAST.CDS.3153, Serratia_liquefaciens_S38_bc38__testmultiplegenomes.RAST.CDS.4832, Serratia_liquefaciens_S38_bc38__testmultiplegenomes.RAST.CDS.135, Serratia_liquefaciens_S38_bc38__testmultiplegenomes.RAST.CDS.3903, Serratia_liquefaciens_S38_bc38__testmultiplegenomes.RAST.CDS.2393, Serratia_liquefaciens_S38_bc38__testmultiplegenomes.RAST.CDS.1745, Serratia_liquefaciens_S38_bc38__testmultiplegenomes.RAST.CDS.3136, Serratia_liquefaciens_S38_bc38__testmultiplegenomes.RAST.CDS.1743, Serratia_liquefaciens_S38_bc38__testmultiplegenomes.RAST.CDS.3837, Serratia_liquefaciens_S38_bc38__testmultiplegenomes.RAST.CDS.3717, Serratia_liquefaciens_S38_bc38__testmultiplegenomes.RAST.CDS.3455, Serratia_liquefaciens_S38_bc38__testmultiplegenomes.RAST.CDS.3757, Serratia_liquefaciens_S38_bc38__testmultiplegenomes.RAST.CDS.2488, Serratia_liquefaciens_S38_bc38__testmultiplegenomes.RAST.CDS.2232, Serratia_liquefaciens_S38_bc38__testmultiplegenomes.RAST.CDS.1105, Serratia_liquefaciens_S38_bc38__testmultiplegenomes.RAST.CDS.566, Serratia_liquefaciens_S38_bc38__testmultiplegenomes.RAST.CDS.2908, Serratia_liquefaciens_S38_bc38__testmultiplegenomes.RAST.CDS.388